A KEGG organism pathway
Organism: Mycobacterium tuberculosis KZN 1435 (Prokaryotes > Bacteria > Actinomycetota > Mycobacterium)
Derived from the reference map by orthology, which does not show that the pathway is active here.

Reactions
- UDP-glucose => UDP-glucuronate. UDP-glucose + H2O + 2 NAD+ <=> UDP-glucuronate + 2 NADH + 2 H+ (R00286, EC 1.1.1.22). Catalysed by UDPglucose 6-dehydrogenase: TBMG_00326.
- D-Glucuronolactone <=> D-Glucarate. D-Glucuronolactone + NAD+ + 2 H2O <=> D-Glucarate + NADH + H+ (R02957, EC 1.2.1.3). Catalysed by aldehyde dehydrogenase (NAD+): TBMG_00148, TBMG_00224, TBMG_00783.
- 2,5-Dioxopentanoate <=> 2-Oxoglutarate. 2,5-Dioxopentanoate + NADP+ + H2O <=> 2-Oxoglutarate + NADPH + H+ (R00264, EC 1.2.1.3). Catalysed by aldehyde dehydrogenase (NAD+): TBMG_00148, TBMG_00224, TBMG_00783.

Compounds on the reference map, across all species
Pyruvate; 2-Oxoglutarate; UDP-glucose; Ascorbate; GDP-mannose; myo-Inositol; UDP-glucuronate; D-Glucuronate; D-Xylulose 5-phosphate; L-Arabinose; D-Galacturonate; 2,5-Dioxopentanoate; L-Arabinonate; 3-Dehydro-L-gulonate; 5-Dehydro-4-deoxy-D-glucarate; 2-Dehydro-3-deoxy-L-arabinonate; L-Gulonate; D-Glucarate; D-Galactarate; L-Gulono-1,4-lactone; Monodehydroascorbate; L-Ribulose 5-phosphate; L-Arabinono-1,4-lactone; L-Galactono-1,4-lactone; 2-Hydroxy-3-oxopropanoate; Threonate; L-Galactose; GDP-L-galactose; D-Glucuronolactone; 3-Dehydro-L-threonate; L-xylo-Hexulonolactone; L-Xylulose 5-phosphate; 2-Dehydro-3-deoxy-D-glucarate; (4R,5S)-4,5,6-Trihydroxy-2,3-dioxohexanoate; D-Glucuronate 1-phosphate; L-Xylonate; L-Lyxonate; Dehydroascorbate; 3-Dehydro-L-gulonate 6-phosphate; L-Gulose; L-Gulose 1-phosphate; GDP-L-gulose; beta-L-Galactose 1-phosphate; L-Galactonate; L-Ascorbate 6-phosphate; D-Galactaro-1,5-lactone; D-Galactaro-1,4-lactone

The pathway described above: Ascorbate and aldarate metabolism - Mycobacterium tuberculosis KZN 1435
KEGG pathway mtb00053
Class: Metabolism > Carbohydrate metabolism
